Cardiolipin Biosynthesis CL(18:0/22:5(4Z,7Z,10Z,13Z,16Z)/14:0/16:1(9Z)) (SMP0290760)

Organism: Mus musculus
Category: Metabolite Pathway / Metabolic

Description:
Cardiolipin (CL) is an important component of the inner mitochondrial membrane where it constitutes about 20% of the total lipid composition. It is essential for the optimal function of numerous enzymes that are involved in mitochondrial energy metabolism (Wikipedia). Cardiolipin biosynthesis occurs mainly in the mitochondria, but there also exists an alternative synthesis route for CDP-diacylglycerol that takes place in the endoplasmic reticulum. This second route may supplement this pathway. All membrane-localized enzymes are coloured dark green in the image. First, dihydroxyacetone phosphate (or glycerone phosphate) from glycolysis is used by the cytosolic enzyme glycerol-3-phosphate dehydrogenase [NAD(+)] to synthesize sn-glycerol 3-phosphate. Second, the mitochondrial outer membrane enzyme glycerol-3-phosphate acyltransferase esterifies an acyl-group to the sn-1 position of sn-glycerol 3-phosphate to form 1-acyl-sn-glycerol 3-phosphate (lysophosphatidic acid or LPA). Third, the enzyme 1-acyl-sn-glycerol-3-phosphate acyltransferase converts LPA into phosphatidic acid (PA or 1,2-diacyl-sn-glycerol 3-phosphate) by esterifying an acyl-group to the sn-2 position of the glycerol backbone. PA is then transferred to the inner mitochondrial membrane to continue cardiolipin synthesis. Fourth, magnesium-dependent phosphatidate cytidylyltransferase catalyzes the conversion of PA into CDP-diacylglycerol. Fifth, CDP-diacylglycerol--glycerol-3-phosphate 3-phosphatidyltransferase synthesizes phosphatidylglycerophosphate (PGP). Sixth, phosphatidylglycerophosphatase and protein-tyrosine phosphatase dephosphorylates PGP to form phosphatidylglycerol (PG). Last, cardiolipin synthase catalyzes the synthesis of cardiolipin by transferring a phosphatidyl group from a second CDP-diacylglycerol to PG. It requires a divalent metal cation cofactor.

References:
PMID 3027100, PMID 3755721, PMID 3015943, PMID 1721057, PMID 16682971, PMID 16141072